De Novo Triacylglycerol Biosynthesis TG(22:5(4Z,7Z,10Z,13Z,16Z)/22:1(13Z)/22:5(4Z,7Z,10Z,13Z,16Z)) (SMP0025527, PW026402)

Organism: Homo sapiens
Category: Metabolic

Description
A triglyceride (TG, triacylglycerol, TAG, or triacylglyceride) is an ester derived from glycerol and three fatty acids. Triglycerides are the main constituents of body fat in humans and other animals, as well as vegetable fat. They are also present in the blood to enable the bidirectional transference of adipose fat and blood glucose from the liver, and are a major component of human skin oils. (Wikipedia) De novo biosynthesis of triglycerides is also known as the phosphatidic acid pathway, and it is mainly associated with the liver and adipose tissue. All membrane-localized enzymes are coloured dark green in the image. First, dihydroxyacetone phosphate (or glycerone phosphate) from glycolysis is used by the cytosolic enzyme glycerol-3-phosphate dehydrogenase [NAD(+)] to synthesize sn-glycerol 3-phosphate. Second, the mitochondrial outer membrane enzyme glycerol-3-phosphate acyltransferase esterifies an acyl-group to the sn-1 position of sn-glycerol 3-phosphate to form 1-acyl-sn-glycerol 3-phosphate (lysophosphatidic acid or LPA). The next three steps are localized to the endoplasmic reticulum membrane. The enzyme 1-acyl-sn-glycerol-3-phosphate acyltransferase converts LPA into phosphatidic acid (1,2-diacyl-sn-glycerol 3-phosphate) by esterifying an acyl-group to the sn-2 position of the glycerol backbone. Next, magnesium-dependent phosphatidate phosphatase catalyzes the conversion of phosphatidic acid into diacylglycerol. Last, the enzyme diacylglycerol O-acyltransferase synthesizes triacylglycerol from diacylglycerol and a fatty acyl-CoA.

Proteins
Glycerol-3-phosphate acyltransferase 1, mitochondrial (GPAM, Q9HCL2); Glycerol-3-phosphate dehydrogenase [NAD(+)], cytoplasmic (GPD1, P21695); 1-acyl-sn-glycerol-3-phosphate acyltransferase alpha (AGPAT1, Q99943); Diacylglycerol O-acyltransferase 1 (DGAT1, O75907); Phosphatidate phosphatase LPIN1 (LPIN1, Q14693)

Metabolites
Coenzyme A; DG(22:5(4Z,7Z,10Z,13Z,16Z)/22:1(13Z)/0:0); Dihydroxyacetone phosphate; Erucoyl-CoA; Glycerol 3-phosphate; Hydrogen Ion; LPA(22:5(4Z,7Z,10Z,13Z,16Z)/0:0); NAD; NADH; Osbondoyl-CoA; PA(22:5(4Z,7Z,10Z,13Z,16Z)/22:1(13Z)); Phosphate; TG(22:5(4Z,7Z,10Z,13Z,16Z)/22:1(13Z)/22:5(4Z,7Z,10Z,13Z,16Z)); Water

Steps
1. NADH + Dihydroxyacetone phosphate + Hydrogen Ion => NAD + Glycerol 3-phosphate; enzyme: Glycerol-3-phosphate dehydrogenase [NAD(+)], cytoplasmic (GPD1)
2. Osbondoyl-CoA + Glycerol 3-phosphate => Coenzyme A + LPA(22:5(4Z,7Z,10Z,13Z,16Z)/0:0); enzyme: Glycerol-3-phosphate acyltransferase 1, mitochondrial (GPAM)
3. LPA(22:5(4Z,7Z,10Z,13Z,16Z)/0:0) + Erucoyl-CoA => Coenzyme A + PA(22:5(4Z,7Z,10Z,13Z,16Z)/22:1(13Z)); enzyme: 1-acyl-sn-glycerol-3-phosphate acyltransferase alpha (AGPAT1)
4. PA(22:5(4Z,7Z,10Z,13Z,16Z)/22:1(13Z)) + Water => DG(22:5(4Z,7Z,10Z,13Z,16Z)/22:1(13Z)/0:0) + Phosphate; enzyme: Phosphatidate phosphatase LPIN1 (LPIN1)
5. Osbondoyl-CoA + DG(22:5(4Z,7Z,10Z,13Z,16Z)/22:1(13Z)/0:0) => Coenzyme A + TG(22:5(4Z,7Z,10Z,13Z,16Z)/22:1(13Z)/22:5(4Z,7Z,10Z,13Z,16Z)); enzyme: Diacylglycerol O-acyltransferase 1 (DGAT1)

Linked pathways
Glycolysis via Dihydroxyacetone phosphate

References
PMID 18238778, PMID 21873652, PMID 16214399, PMID 8944226, PMID 24549054, PMID 7772607, PMID 14702039, PMID 17974005